2702.522 (emmamglass/bacterialvaginosis_interactions): Propanoate metabolism
Organism: Gardnerella vaginalis
5 reactions and 6 genes.
The model file names no subsystems; reactions are grouped by the subsystem or pathway that their identifiers have in BiGG, VMH, KEGG or MetaCyc, so a group may be only a fragment of its pathway.
The model names genes by KEGG entries, such as gvg:HMPREF0421_20719. These are probably homologs, not this organism's own genes.

- 2-Hydroxybutyrate + NAD <=> 2-Oxobutyrate + NADH + H+ in the cytosol. 2-Hydroxybutyrate:NAD+ oxidoreductase (EC 1.1.1.27), encoded by gvg:HMPREF0421_20719 or gvg:HMPREF0421_20527.
- CoA + 2-Oxobutyrate <=> Formate + Propionyl-CoA in the cytosol. 2-Oxobutanoate formate lyase (EC 2.3.1.-, 2.3.1.54), encoded by gvg:HMPREF0421_20633.
- Propionyl-CoA + Phosphate <=> CoA + Propionyl phosphate in the cytosol. PTAALT-RXN (EC 2.3.1.-, 2.3.1.222, 2.3.1.8), encoded by gvh:HMPREF9231_0975.
- Propionate + ATP <=> Propionyl phosphate + ADP in the cytosol. ATP:propanoate phosphotransferase (EC 2.7.2.1, 2.7.2.15), encoded by gvg:HMPREF0421_20574.
- 1,2-Propanediol + NAD <=> L-Lactaldehyde + NADH + H+ in the cytosol. Propane-1,2-diol:NAD+ oxidoreductase (EC 1.1.1.77), encoded by gvh:HMPREF9231_0868.

Genes: gvg:HMPREF0421_20719, gvg:HMPREF0421_20527, gvh:HMPREF9231_0868, gvg:HMPREF0421_20574, gvh:HMPREF9231_0975, gvg:HMPREF0421_20633